EMBL GEMs Prevotella enoeca F0113: Tyrosine, Tryptophan, and Phenylalanine Metabolism
Organism: Prevotella enoeca F0113
19 reactions and 20 genes.
The model file names no subsystems; reactions are grouped by the subsystem or pathway that their identifiers have in BiGG, VMH, KEGG or MetaCyc, so a group may be only a fragment of its pathway.

1. 3-deoxy-D-arabino-heptulosonate 7-phosphate synthetase (DDPA), EC 2.5.1.54
   D-Erythrose 4-phosphate + H2O + Phosphoenolpyruvate => 2-Dehydro-3-deoxy-D-arabino-heptonate 7-phosphate + Phosphate  (cytosol)
   Genes: WP_025065312.1

2. 3-dehydroquinate synthase (DHQS), EC 4.2.3.4
   2-Dehydro-3-deoxy-D-arabino-heptonate 7-phosphate => 3-Dehydroquinate + Phosphate  (cytosol)
   Genes: WP_025065594.1 or WP_025066044.1

3. 3-dehydroquinate dehydratase, irreversible (DHQTi), EC 4.2.1.10
   3-Dehydroquinate => 3-Dehydroshikimate + H2O  (cytosol)
   Genes: WP_025066023.1

4. Shikimate dehydrogenase (SHK3Dr), EC 1.1.1.282
   3-Dehydroshikimate + H+ + NADPH <=> NADP+ + Shikimate  (cytosol)
   Genes: WP_025065541.1

5. Shikimate kinase (SHKK), EC 2.7.1.71
   ATP + Shikimate => ADP + H+ + Shikimate 5-phosphate  (cytosol)
   Genes: WP_025065594.1

6. 3-phosphoshikimate 1-carboxyvinyltransferase (PSCVT), EC 2.5.1.19
   Phosphoenolpyruvate + Shikimate 5-phosphate <=> 5-O-(1-Carboxyvinyl)-3-phosphoshikimate + Phosphate  (cytosol)
   Genes: WP_060544395.1

7. Chorismate synthase (CHORS), EC 4.2.3.5
   5-O-(1-Carboxyvinyl)-3-phosphoshikimate => Chorismate + Phosphate  (cytosol)
   Genes: WP_025066027.1

8. Anthranilate synthase (ANS), EC 4.1.3.27
   Chorismate + L-Glutamine => Anthranilate + L-Glutamate + H+ + Pyruvate  (cytosol)
   Genes: WP_025065793.1 or WP_060544448.1 or (WP_025065793.1 and WP_025065835.1)

9. Anthranilate phosphoribosyltransferase (ANPRT), EC 2.4.2.18
   Anthranilate + 5-Phospho-alpha-D-ribose 1-diphosphate => Diphosphate + N-(5-Phospho-D-ribosyl)anthranilate  (cytosol)
   Genes: WP_025065793.1

10. Phosphoribosylanthranilate isomerase (irreversible) (PRAIi), EC 5.3.1.24
   N-(5-Phospho-D-ribosyl)anthranilate => 1-(2-Carboxyphenylamino)-1-deoxy-D-ribulose 5-phosphate  (cytosol)
   Genes: WP_025065792.1

11. Indole-3-glycerol-phosphate synthase (IGPS), EC 4.1.1.48
   1-(2-Carboxyphenylamino)-1-deoxy-D-ribulose 5-phosphate + H+ => C'-(3-Indolyl)-glycerol 3-phosphate + CO2 + H2O  (cytosol)

12. Tryptophan synthase (indoleglycerol phosphate) (TRPS3), EC 4.2.1.20
   C'-(3-Indolyl)-glycerol 3-phosphate => Glyceraldehyde 3-phosphate + Indole  (cytosol)

13. Tryptophan synthase (indole) (TRPS2), EC 4.2.1.20
   Indole + L-Serine => H2O + L-Tryptophan  (cytosol)
   Genes: WP_025065292.1

14. Phenylalanine transaminase (PHETA1), EC 2.6.1.9
   2-Oxoglutarate + L-Phenylalanine <=> L-Glutamate + Phenylpyruvate  (cytosol)
   Genes: WP_025065313.1 or WP_025065600.1

15. Tyrosine transaminase (TYRTA), EC 2.6.1.1, 2.6.1.5, 2.6.1.57
   2-Oxoglutarate + L-Tyrosine <=> 3-(4-Hydroxyphenyl)pyruvate + L-Glutamate  (cytosol)
   Genes: WP_025065313.1 or WP_025065600.1

16. Indolepyruvate ferredoxin oxidoreductase (phenylpyvurate) (IOR2b)
   CoA + Phenylpyruvate + Ferredoxin (oxidized form 4:2) <=> CO2 + H+ + Phenylacetyl-CoA + Ferredoxin (reduced form 4:2)  (cytosol)
   Genes: WP_025065462.1 and WP_025065463.1 and WP_025065464.1 and WP_025065465.1

17. Chorismate mutase (CHORM), EC 5.4.99.5
   Chorismate => Prephenate  (cytosol)
   Genes: WP_025065312.1 or WP_025065314.1 or WP_060544418.1

18. Prephenate dehydrogenase (PPND), EC 1.3.1.12
   NAD+ + Prephenate => 3-(4-Hydroxyphenyl)pyruvate + CO2 + NADH  (cytosol)
   Genes: WP_060544418.1

19. Prephenate dehydratase (PPNDH), EC 4.2.1.91
   H+ + Prephenate => CO2 + H2O + Phenylpyruvate  (cytosol)
   Genes: WP_025065314.1